A KEGG organism pathway
Organism: Chlamydotis macqueenii (Macqueen's bustard) (Eukaryotes > Animals > Birds > other Neoaves) (part 10 of 11)
Derived from the reference map by orthology, which does not show that the pathway is active here.

[Further reactions]
  Butanoic acid <=> Butanoyl-CoA. ATP + Butanoic acid + CoA <=> AMP + Diphosphate + Butanoyl-CoA (R01176, EC 6.2.1.2). Catalysed by medium-chain acyl-CoA synthetase: ACSM3 (104473673), 104477540, 104477541, 104477542.
  Pyridoxal <=> 4-Pyridoxate. Pyridoxal + Oxygen + H2O <=> 4-Pyridoxate + Hydrogen peroxide (R01709, EC 1.2.3.1). Catalysed by aldehyde oxidase: 104483252, 104483254.
  (R)-S-Lactoylglutathione <=> (R)-Lactate. (R)-S-Lactoylglutathione + H2O <=> Glutathione + (R)-Lactate (R01736, EC 3.1.2.6). Catalysed by hydroxyacylglutathione hydrolase: HAGH (104481412).
  D-Sorbitol <=> alpha-D-Glucose. D-Sorbitol + NADP+ <=> alpha-D-Glucose + NADPH + H+ (R01787, EC 1.1.1.21). Catalysed by aldehyde reductase: 104473151, 104473174, 104474650, AKR1B1, 104477485.
  Sedoheptulose <=> Sedoheptulose 7-phosphate. ATP + Sedoheptulose <=> ADP + Sedoheptulose 7-phosphate (R01844, EC 2.7.1.14). Catalysed by sedoheptulokinase: SHPK (104481764).
  D-Glucosamine <=> D-Glucosamine 6-phosphate. ATP + D-Glucosamine <=> ADP + D-Glucosamine 6-phosphate (R01961, EC 2.7.1.1). Catalysed by hexokinase: HK1, HKDC1.
  Imidazole-4-acetaldehyde <=> Imidazole-4-acetate. Imidazole-4-acetaldehyde + NAD+ + H2O <=> Imidazole-4-acetate + NADH + H+ (R04065, EC 1.2.1.3). Catalysed by aldehyde dehydrogenase (NAD+): ALDH2, ALDH3A2; aldehyde dehydrogenase family 9 member A1: ALDH9A1; aldehyde dehydrogenase family 7 member A1: ALDH7A1.
  Histamine <=> N-Methylhistamine. S-Adenosyl-L-methionine + Histamine <=> S-Adenosyl-L-homocysteine + N-Methylhistamine (R02155, EC 2.1.1.8). Catalysed by histamine N-methyltransferase: HNMT (104482961).
  N-Methylhistamine <=> Methylimidazole acetaldehyde. N-Methylhistamine + H2O + Oxygen <=> Methylimidazole acetaldehyde + Ammonia + Hydrogen peroxide (R04674, EC 1.4.3.4). Catalysed by monoamine oxidase: MAOB, 104483270.
  5alpha-Pregnane-3,20-dione <=> Progesterone. 5alpha-Pregnane-3,20-dione + NADP+ <=> Progesterone + NADPH + H+ (R02208, EC 1.3.1.22). Catalysed by 3-oxo-5-alpha-steroid 4-dehydrogenase 1: SRD5A1; 3-oxo-5-alpha-steroid 4-dehydrogenase 2: SRD5A2; 3-oxo-5-alpha-steroid 4-dehydrogenase 3 / polyprenol reductase: SRD5A3.
  Prostaglandin H2 <=> Prostaglandin G2. Prostaglandin H2 + Acceptor + H2O <=> Prostaglandin G2 + Reduced acceptor (R00073, EC 1.14.99.1). Catalysed by prostaglandin-endoperoxide synthase 1: 104474481; prostaglandin-endoperoxide synthase 2: PTGS2 (104473824).
  Prostaglandin G2 <=> Arachidonate. Arachidonate + 2 Oxygen <=> Prostaglandin G2 (R01590, EC 1.14.99.1). Catalysed by prostaglandin-endoperoxide synthase 1: 104474481; prostaglandin-endoperoxide synthase 2: PTGS2.
  Arachidonate <=> Phosphatidylcholine. Phosphatidylcholine + H2O <=> 1-Acyl-sn-glycero-3-phosphocholine + Arachidonate (R01317, EC 3.1.1.4). Catalysed by secretory phospholipase A2: PLA2G12A, PLA2G1B, PLA2G12B, 104481870, PLA2G10, 104484482, 104484485, 104484486; cytosolic phospholipase A2: 104477947, 104477948, PLA2G4F, 104479676, 104479677, 104479783, PLA2G4A, 104487005, 104487006; calcium-independent phospholipase A2: PLA2G6.
  Arachidonate <=> 14,15-EET. Arachidonate + Oxygen + NADPH + H+ <=> 14,15-EET + NADP+ + H2O (R07048, EC 1.14.14.1). Catalysed by cytochrome P450 family 2 subfamily C: 104476783; cytochrome P450 family 2 subfamily J: 104478964, 104484601.
  Arachidonate <=> 11,12-EET. Arachidonate + Oxygen + NADPH + H+ <=> 11,12-EET + NADP+ + H2O (R07050, EC 1.14.14.1). Catalysed by cytochrome P450 family 2 subfamily C: 104476783; cytochrome P450 family 2 subfamily J: 104478964, 104484601.
  Arachidonate <=> 8,9-EET. Arachidonate + Oxygen + NADPH + H+ <=> 8,9-EET + NADP+ + H2O (R07051, EC 1.14.14.1). Catalysed by cytochrome P450 family 2 subfamily C: 104476783; cytochrome P450 family 2 subfamily J: 104478964, 104484601.
  Arachidonate <=> 5,6-EET. Arachidonate + Oxygen + NADPH + H+ <=> 5,6-EET + NADP+ + H2O (R07052, EC 1.14.14.1). Catalysed by cytochrome P450 family 2 subfamily C: 104476783; cytochrome P450 family 2 subfamily J: 104478964, 104484601.
  Prostaglandin D2 <=> Prostaglandin H2. Prostaglandin H2 <=> Prostaglandin D2 (R02266, EC 5.3.99.2). Catalysed by prostaglandin-H2 D-isomerase: 104487755.
  Thromboxane A2 <=> Prostaglandin H2. Prostaglandin H2 <=> Thromboxane A2 (R02268, EC 5.3.99.5). Catalysed by thromboxane-A synthase: TBXAS1 (104476504).
  Nicotinamide-beta-riboside <=> Nicotinamide. Nicotinamide-beta-riboside + Orthophosphate <=> Nicotinamide + alpha-D-Ribose 1-phosphate (R02294, EC 2.4.2.1). Catalysed by purine-nucleoside phosphorylase: PNP.
  Nicotinamide-beta-riboside <=> Nicotinamide D-ribonucleotide. Nicotinamide D-ribonucleotide + H2O <=> Nicotinamide-beta-riboside + Orthophosphate (R02323, EC 3.1.3.5). Catalysed by 5'-nucleotidase: NT5M, NT5C, 104483004, NT5C1A, NT5C2, NT5C1B; 5'-nucleotidase: NT5E.
  Nicotinamide D-ribonucleotide <=> NAD+. NAD+ + H2O <=> AMP + Nicotinamide D-ribonucleotide (R00103, EC 3.6.1.22, 3.6.1.9). Catalysed by ectonucleotide pyrophosphatase/phosphodiesterase family member 1/3: ENPP3, ENPP1; NAD+ diphosphatase: NUDT12, NUDT13.
  Nicotinamide D-ribonucleotide <=> NAD+. ATP + Nicotinamide D-ribonucleotide <=> Diphosphate + NAD+ (R00137, EC 2.7.7.1, 2.7.7.18). Catalysed by nicotinamide mononucleotide adenylyltransferase: NMNAT1, NMNAT2, NMNAT3.
  Nicotinamide D-ribonucleotide <=> Nicotinamide. Nicotinamide D-ribonucleotide + Diphosphate <=> Nicotinamide + 5-Phospho-alpha-D-ribose 1-diphosphate (R01271, EC 2.4.2.12). Catalysed by nicotinamide phosphoribosyltransferase: NAMPT (104480469).
  Nicotinamide-beta-riboside <=> Nicotinamide D-ribonucleotide. ATP + Nicotinamide-beta-riboside <=> ADP + Nicotinamide D-ribonucleotide (R02324, EC 2.7.1.22). Catalysed by nicotinamide/nicotinate riboside kinase: NMRK2, 104482208, NMRK1.
  Bilirubin <=> Bilirubin beta-diglucuronide. 2 UDP-glucuronate + Bilirubin <=> 2 UDP + Bilirubin beta-diglucuronide (R02389, EC 2.4.1.17). Catalysed by glucuronosyltransferase: UGT1A1, 104480048, 104480831, 104480832.
  Bilirubin <=> Biliverdin. Bilirubin + NAD+ <=> Biliverdin + NADH + H+ (R02391, EC 1.3.1.24). Catalysed by biliverdin reductase: BLVRA (104482223).
  Bilirubin <=> Biliverdin. Bilirubin + NADP+ <=> Biliverdin + NADPH + H+ (R02393, EC 1.3.1.24). Catalysed by biliverdin reductase: BLVRA.
  Deoxyuridine <=> dUMP. ATP + Deoxyuridine <=> ADP + dUMP (R02099, EC 2.7.1.21). Catalysed by thymidine kinase: TK2, TK1.
  Deoxyuridine <=> dUMP. dUMP + H2O <=> Deoxyuridine + Orthophosphate (R02102, EC 3.1.3.5, 3.1.3.89). Catalysed by 5'-nucleotidase: NT5M, NT5C, 104483004, NT5C1A, NT5C2, NT5C1B; 5'-deoxynucleotidase: HDDC2; 5'-nucleotidase: NT5E.
  Deoxyuridine <=> Uracil. Deoxyuridine + Orthophosphate <=> Uracil + 2-Deoxy-D-ribose 1-phosphate (R02484, EC 2.4.2.3, 2.4.2.1). Catalysed by uridine phosphorylase: UPP1; purine-nucleoside phosphorylase: PNP.
  (R)-Lactaldehyde <=> Methylglyoxal. (R)-Lactaldehyde + NAD+ <=> Methylglyoxal + NADH + H+ (R02527, EC 1.1.1.79). Catalysed by glyoxylate/hydroxypyruvate reductase: GRHPR.
  (R)-S-Lactoylglutathione <=> Methylglyoxal. (R)-S-Lactoylglutathione <=> Glutathione + Methylglyoxal (R02530, EC 4.4.1.5). Catalysed by lactoylglutathione lyase: GLO1 (104474645).
  Prostaglandin F2alpha <=> Prostaglandin E2. Prostaglandin F2alpha + NADP+ <=> Prostaglandin E2 + NADPH + H+ (R02581, EC 1.1.1.184, 1.1.1.189). Catalysed by carbonyl reductase 1: CBR1.
  Prostaglandin E2 <=> Prostaglandin H2. Prostaglandin H2 <=> Prostaglandin E2 (R02265, EC 5.3.99.3). Catalysed by microsomal prostaglandin-E synthase 2: PTGES2 (104474259); microsomal prostaglandin-E synthase 1: PTGES (104479760).
  N-Trimethyl-2-aminoethylphosphonate <=> CMP-N-trimethyl-2-aminoethylphosphonate. CTP + N-Trimethyl-2-aminoethylphosphonate <=> Diphosphate + CMP-N-trimethyl-2-aminoethylphosphonate (R02590, EC 2.7.7.15). Catalysed by choline-phosphate cytidylyltransferase: PCYT1A, PCYT1B.
  CMP-N-trimethyl-2-aminoethylphosphonate <=> Diacylglyceryl-N-trimethyl-2-aminoethylphosphonate. CMP-N-trimethyl-2-aminoethylphosphonate + 1,2-Diacyl-sn-glycerol <=> CMP + Diacylglyceryl-N-trimethyl-2-aminoethylphosphonate (R04922, EC 2.7.8.2). Catalysed by diacylglycerol cholinephosphotransferase: CHPT1; choline/ethanolamine phosphotransferase: CEPT1.
  beta-D-Fructose 2,6-bisphosphate <=> beta-D-Fructose 6-phosphate. beta-D-Fructose 2,6-bisphosphate + H2O <=> beta-D-Fructose 6-phosphate + Orthophosphate (R02731, EC 3.1.3.46). Catalysed by 6-phosphofructo-2-kinase / fructose-2,6-biphosphatase 3: PFKFB3 (104475450); fructose-2,6-bisphosphatase: TIGAR (104478125).
  beta-D-Fructose 6-phosphate <=> alpha-D-Glucose 6-phosphate. alpha-D-Glucose 6-phosphate <=> beta-D-Fructose 6-phosphate (R02740, EC 5.3.1.9). Catalysed by glucose-6-phosphate isomerase: GPI.
  2-Deoxy-D-ribose 1-phosphate <=> 2-Deoxy-D-ribose 5-phosphate (R02749, EC 5.4.2.7). Catalysed by phosphoglucomutase / phosphopentomutase: PGM2.
  2-Deoxy-D-ribose 5-phosphate <=> Deoxyribose. 2-Deoxy-D-ribose 5-phosphate + ADP <=> Deoxyribose + ATP (R02750, EC 2.7.1.15). Catalysed by ribokinase: RBKS.
  3-Oxoacyl-[acyl-carrier protein] <=> (3R)-3-Hydroxyacyl-[acyl-carrier protein]. (3R)-3-Hydroxyacyl-[acyl-carrier protein] + NADP+ <=> 3-Oxoacyl-[acyl-carrier protein] + NADPH + H+ (R02767, EC 1.1.1.-). Catalysed by carbonyl reductase 4 / 3-oxoacyl-[acyl-carrier protein] reductase beta subunit: CBR4.
  P1,P4-Bis(5'-xanthosyl) tetraphosphate <=> XTP. P1,P4-Bis(5'-xanthosyl) tetraphosphate + H2O <=> XTP + Xanthosine 5'-phosphate (R02805, EC 3.6.1.17). Catalysed by bis(5'-nucleosidyl)-tetraphosphatase: NUDT2.
  5-Hydroxyindoleacetaldehyde <=> Serotonin. Serotonin + H2O + Oxygen <=> 5-Hydroxyindoleacetaldehyde + Ammonia + Hydrogen peroxide (R02908, EC 1.4.3.4). Catalysed by monoamine oxidase: MAOB, 104483270.
  Pantetheine <=> Pantetheine 4'-phosphate. ATP + Pantetheine <=> ADP + Pantetheine 4'-phosphate (R02971, EC 2.7.1.33). Catalysed by type II pantothenate kinase: PANK1, PANK2, PANK3.
  Pantetheine <=> Pantothenate. Pantetheine + H2O <=> Pantothenate + Cysteamine (R02973, EC 3.5.1.92). Catalysed by pantetheine hydrolase: 104479085, 104484334, 104484335.
  Leukotriene B4 <=> Leukotriene A4. Leukotriene A4 + H2O <=> Leukotriene B4 (R03057, EC 3.3.2.6). Catalysed by leukotriene-A4 hydrolase: LTA4H (104476540).
  Leukotriene A4 <=> 5(S)-HPETE. 5(S)-HPETE <=> Leukotriene A4 + H2O (R03058, EC 1.13.11.34). Catalysed by arachidonate 5-lipoxygenase: ALOX5 (104486519).
  5(S)-HPETE <=> Arachidonate. Arachidonate + Oxygen <=> 5(S)-HPETE (R01595, EC 1.13.11.34). Catalysed by arachidonate 5-lipoxygenase: ALOX5.
  Leukotriene C4 <=> Leukotriene A4. Leukotriene A4 + Glutathione <=> Leukotriene C4 (R03059, EC 4.4.1.20). Catalysed by leukotriene-C4 synthase: LTC4S (104475127), 104487068.
  3-Mercaptolactate <=> Mercaptopyruvate. 3-Mercaptolactate + NAD+ <=> Mercaptopyruvate + NADH + H+ (R03104, EC 1.1.1.27). Catalysed by L-lactate dehydrogenase: 104481402, LDHB.
  N-Formyl-L-aspartate <=> L-Aspartate. N-Formyl-L-aspartate + H2O <=> Formate + L-Aspartate (R00526, EC 3.5.1.15). Catalysed by aspartoacylase: ASPA.
  4-Trimethylammoniobutanal <=> 4-Trimethylammoniobutanoate. 4-Trimethylammoniobutanal + NAD+ + H2O <=> 4-Trimethylammoniobutanoate + NADH + H+ (R03283, EC 1.2.1.3, 1.2.1.47). Catalysed by aldehyde dehydrogenase (NAD+): ALDH2, ALDH3A2; aldehyde dehydrogenase family 9 member A1: ALDH9A1; aldehyde dehydrogenase family 7 member A1: ALDH7A1.
  4-Trimethylammoniobutanoate <=> Carnitine. 4-Trimethylammoniobutanoate + 2-Oxoglutarate + Oxygen <=> Carnitine + Succinate + CO2 (R02397, EC 1.14.11.1). Catalysed by gamma-butyrobetaine dioxygenase: BBOX1 (104476975).
  Pseudouridine <=> Pseudouridine 5'-phosphate. ATP + Pseudouridine <=> ADP + Pseudouridine 5'-phosphate (R03315, EC 2.7.1.83). Catalysed by pseudouridylate synthase / pseudouridine kinase: 104485117.
  D-myo-Inositol 1,3-bisphosphate <=> Inositol 1-phosphate. D-myo-Inositol 1,3-bisphosphate + H2O <=> Inositol 1-phosphate + Orthophosphate (R03330, EC 3.1.3.64). Catalysed by myotubularin: MTM1.
  Protein lysine <=> Procollagen 5-hydroxy-L-lysine. Protein lysine + 2-Oxoglutarate + Oxygen <=> Procollagen 5-hydroxy-L-lysine + Succinate + CO2 (R03376, EC 1.14.11.4). Catalysed by procollagen-lysine,2-oxoglutarate 5-dioxygenase 1: PLOD1 (104473612); procollagen-lysine,2-oxoglutarate 5-dioxygenase 2: PLOD2 (104477552).
  Procollagen 5-hydroxy-L-lysine <=> 5-(D-Galactosyloxy)-L-lysine-procollagen. UDP-alpha-D-galactose + Procollagen 5-hydroxy-L-lysine <=> UDP + 5-(D-Galactosyloxy)-L-lysine-procollagen (R03380, EC 2.4.1.50). Catalysed by collagen beta-1,O-galactosyltransferase: COLGALT2 (104476958).
  L-Hydroxylysine <=> 5-Phosphooxy-L-lysine. GTP + L-Hydroxylysine <=> GDP + 5-Phosphooxy-L-lysine (R03378, EC 2.7.1.81). Catalysed by hydroxylysine kinase: HYKK (104473062).
  5-Phosphooxy-L-lysine <=> L-2-Aminoadipate 6-semialdehyde. 5-Phosphooxy-L-lysine + H2O <=> L-2-Aminoadipate 6-semialdehyde + Ammonia + Orthophosphate (R10270, EC 4.2.3.134). Catalysed by 5-phosphonooxy-L-lysine phospho-lyase: PHYKPL (104474550).
  1-(1-Alkenyl)-sn-glycero-3-phosphoethanolamine <=> sn-Glycero-3-phosphoethanolamine. 1-(1-Alkenyl)-sn-glycero-3-phosphoethanolamine + H2O <=> Aldehyde + sn-Glycero-3-phosphoethanolamine (R03415, EC 3.3.2.2). Catalysed by alkenylglycerophosphocholine hydrolase: TMEM86A (104485309).
  N6,N6,N6-Trimethyl-L-lysine <=> (3S)-3-Hydroxy-N6,N6,N6-trimethyl-L-lysine. N6,N6,N6-Trimethyl-L-lysine + 2-Oxoglutarate + Oxygen <=> (3S)-3-Hydroxy-N6,N6,N6-trimethyl-L-lysine + Succinate + CO2 (R03451, EC 1.14.11.8). Catalysed by trimethyllysine dioxygenase: TMLHE (104483345).
  1D-myo-Inositol 3,4,5,6-tetrakisphosphate <=> 1D-myo-Inositol 1,3,4,5,6-pentakisphosphate. ATP + 1D-myo-Inositol 3,4,5,6-tetrakisphosphate <=> ADP + 1D-myo-Inositol 1,3,4,5,6-pentakisphosphate (R03479, EC 2.7.1.134). Catalysed by inositol-1,3,4-trisphosphate 5/6-kinase / inositol-tetrakisphosphate 1-kinase: ITPK1.
  Phylloquinone <=> Vitamin K1 epoxide. Phylloquinone + Oxidized dithiothreitol + H2O <=> Vitamin K1 epoxide + Dithiothreitol (R03511, EC 1.17.4.4). Catalysed by vitamin-K-epoxide reductase (warfarin-sensitive): VKORC1L1 (104475505).
  2-Hydroxyglutarate <=> 2-Oxoglutarate. 2-Hydroxyglutarate + FAD <=> 2-Oxoglutarate + FADH2 (R03534, EC 1.1.99.2). Catalysed by 2-hydroxyglutarate dehydrogenase: L2HGDH (104473965).
  L-Selenocysteine <=> L-Alanine + Hydrogen selenide. L-Selenocysteine + Reduced acceptor <=> Hydrogen selenide + L-Alanine + Acceptor (R03599, EC 4.4.1.16). Catalysed by selenocysteine lyase: SCLY (104479396).
  Hydrogen selenide <=> Selenophosphoric acid. ATP + Hydrogen selenide + H2O <=> AMP + Selenophosphoric acid + Orthophosphate (R03595, EC 2.7.9.3). Catalysed by selenide, water dikinase: SEPHS1 (104481265).
  Selenophosphoric acid <=> L-Selenocysteinyl-tRNA(Sec). O-Phosphoseryl-tRNA(Sec) + Selenophosphoric acid + H2O <=> L-Selenocysteinyl-tRNA(Sec) + 2 Orthophosphate (R08224, EC 2.9.1.2). Catalysed by O-phospho-L-seryl-tRNASec:L-selenocysteinyl-tRNA synthase: SEPSECS (104480353).
  Linoleate <=> Phosphatidylcholine. Phosphatidylcholine + H2O <=> 1-Acyl-sn-glycero-3-phosphocholine + Linoleate (R07064, EC 3.1.1.4). Catalysed by secretory phospholipase A2: PLA2G12A, PLA2G1B, PLA2G12B, 104481870, PLA2G10, 104484482, 104484485, 104484486; cytosolic phospholipase A2: 104477947, 104477948, PLA2G4F, 104479676, 104479677, 104479783, PLA2G4A, 104487005, 104487006; calcium-independent phospholipase A2: PLA2G6.
  Glutaminyl-tRNA <=> L-Glutamine. ATP + L-Glutamine + tRNA(Gln) <=> AMP + Diphosphate + Glutaminyl-tRNA (R03652, EC 6.1.1.18). Catalysed by glutaminyl-tRNA synthetase: QARS1 (104487470).
  L-Dopachrome <=> 5,6-Dihydroxyindole-2-carboxylate (R03673, EC 5.3.3.12). Catalysed by dopachrome tautomerase: DCT (104474914).
  5,6-Dihydroxyindole-2-carboxylate <=> 5,6-Indolequinone-2-carboxylic acid. 2 5,6-Dihydroxyindole-2-carboxylate + Oxygen <=> 2 5,6-Indolequinone-2-carboxylic acid + 2 H2O (R08965, EC 1.14.18.-). Catalysed by tyrosinase-related protein 1: TYRP1 (104474838).
  5,6-Dihydroxyindole <=> Indole-5,6-quinone. 2 5,6-Dihydroxyindole + Oxygen <=> 2 Indole-5,6-quinone + 2 H2O (R04884, EC 1.14.18.1). Catalysed by tyrosinase: TYR.
  Aminoacetone <=> Methylglyoxal. Aminoacetone + H2O + Oxygen <=> Methylglyoxal + Ammonia + Hydrogen peroxide (R02529, EC 1.4.3.21, 1.4.3.4). Catalysed by monoamine oxidase: MAOB, 104483270; primary-amine oxidase: AOC3, 104484081.
  Linoleoyl-CoA <=> gamma-Linolenoyl-CoA. Linoleoyl-CoA + 2 Ferrocytochrome b5 + Oxygen + 2 H+ <=> gamma-Linolenoyl-CoA + 2 Ferricytochrome b5 + 2 H2O (R03814, EC 1.14.19.3). Catalysed by acyl-CoA 6-desaturase (Delta-6 desaturase): 104479690.
  Tryparedoxin <=> Tryparedoxin disulfide. 2'-Deoxyribonucleoside diphosphate + Tryparedoxin disulfide + H2O <=> Ribonucleoside diphosphate + Tryparedoxin (R08363, EC 1.17.4.1). Catalysed by ribonucleoside-diphosphate reductase subunit M1: RRM1; ribonucleoside-diphosphate reductase subunit M2: RRM2, RRM2B.
  Protein lysine <=> Protein N6-methyl-L-lysine. Protein lysine + S-Adenosyl-L-methionine <=> Protein N6-methyl-L-lysine + S-Adenosyl-L-homocysteine (R03875, EC 2.1.1.354, 2.1.1.355, 2.1.1.356, 2.1.1.357, 2.1.1.359, 2.1.1.360, 2.1.1.361, 2.1.1.364, 2.1.1.367, 2.1.1.370, 2.1.1.371). Catalysed by [histone H3]-lysine9 N-methyltransferase (ecotropic virus integration site 1 protein): MECOM (104482501); [histone H3]-lysine4 N-trimethyltransferase ASH1L: 104478838; [histone H3]-lysine4 N-trimethyltransferase MLL1: KMT2A (104483829); [histone H3]-lysine4 N-trimethyltransferase MLL3: KMT2C (104483667); [histone H3]-lysine4 N-trimethyltransferase MLL5: KMT2E (104478959); [histone H3]-lysine9 N-trimethyltransferase SUV39H: SUV39H2 (104474267); [histone H3]-lysine9 N-trimethyltransferase EHMT: EHMT1 (104480753); [histone H3]-lysine4 N-trimethyltransferase SETD1: SETD1B (104484378); [histone H3]-lysine36 N-trimethyltransferase: SETD2 (104473045); [histone H3]-lysine36 N-dimethyltransferase NSD2: NSD2 (104481777); [histone H3]-lysine4 N-dimethyltransferase / [histone H3]-lysine27 N-dimethyltransferase: NSD3 (104477594); [histone H3]-lysine4/36 N-trimethyltransferase SMYD: SMYD2 (104481311), SMYD1 (104487097), SMYD3 (104487190); [histone H3]-lysine79 N-trimethyltransferase: DOT1L (104476603); [histone H4]-lysine20 N-methyltransferase SETD8: KMT5A (104473009); [histone H3]-lysine27 N-trimethyltransferase EZH2: EZH2 (104483036); [histone H3]-lysine4 N-methyltransferase: SETD7 (104482055); [histone H3]-lysine9 N-trimethyltransferase PRDM2: PRDM2 (104486297); [histone H3]-lysine36 N-dimethyltransferase SETMAR: 104483526; [histone H3]-lysine36 N-dimethyltransferase NSD1: NSD1 (104487773); [histone H3]-lysine27 N-trimethyltransferase EZH1: EZH1 (104487486); [histone H3]-lysine9 N-trimethyltransferase SETDB2: SETDB2 (104474378); [histone H4]-lysine20 N-methyltransferase PRDM6: PRDM6 (104485198); [histone H3]-lysine9 N-methyltransferase: PRDM16 (104483238).
  Protein N6-methyl-L-lysine <=> Protein N6,N6-dimethyl-L-lysine. S-Adenosyl-L-methionine + Protein N6-methyl-L-lysine <=> S-Adenosyl-L-homocysteine + Protein N6,N6-dimethyl-L-lysine (R04866, EC 2.1.1.354, 2.1.1.355, 2.1.1.356, 2.1.1.357, 2.1.1.359, 2.1.1.360, 2.1.1.362, 2.1.1.370, 2.1.1.371). Catalysed by [histone H3]-lysine4 N-trimethyltransferase ASH1L: 104478838; [histone H3]-lysine4 N-trimethyltransferase MLL1: KMT2A; [histone H3]-lysine4 N-trimethyltransferase MLL3: KMT2C; [histone H3]-lysine4 N-trimethyltransferase MLL5: KMT2E; [histone H3]-lysine9 N-trimethyltransferase SUV39H: SUV39H2; [histone H3]-lysine9 N-trimethyltransferase EHMT: EHMT1; [histone H3]-lysine4 N-trimethyltransferase SETD1: SETD1B; [histone H3]-lysine36 N-trimethyltransferase: SETD2; [histone H3]-lysine36 N-dimethyltransferase NSD2: NSD2; [histone H3]-lysine4 N-dimethyltransferase / [histone H3]-lysine27 N-dimethyltransferase: NSD3; [histone H3]-lysine4/36 N-trimethyltransferase SMYD: SMYD2, SMYD1, SMYD3; [histone H3]-lysine79 N-trimethyltransferase: DOT1L; [histone H4]-N-methyl-L-lysine20 N-methyltransferase: KMT5B (104475633); [histone H3]-lysine27 N-trimethyltransferase EZH2: EZH2; [histone H3]-lysine9 N-trimethyltransferase PRDM2: PRDM2; [histone H3]-lysine36 N-dimethyltransferase SETMAR: 104483526; [histone H3]-lysine36 N-dimethyltransferase NSD1: NSD1; [histone H3]-lysine27 N-trimethyltransferase EZH1: EZH1; [histone H3]-lysine9 N-trimethyltransferase SETDB2: SETDB2.
  Protein N6,N6-dimethyl-L-lysine <=> Protein N6,N6,N6-trimethyl-L-lysine. S-Adenosyl-L-methionine + Protein N6,N6-dimethyl-L-lysine <=> S-Adenosyl-L-homocysteine + Protein N6,N6,N6-trimethyl-L-lysine (R04867, EC 2.1.1.354, 2.1.1.355, 2.1.1.356, 2.1.1.359, 2.1.1.360, 2.1.1.366). Catalysed by [histone H3]-lysine4 N-trimethyltransferase ASH1L: 104478838; [histone H3]-lysine4 N-trimethyltransferase MLL1: KMT2A; [histone H3]-lysine4 N-trimethyltransferase MLL3: KMT2C; [histone H3]-lysine4 N-trimethyltransferase MLL5: KMT2E; [histone H3]-lysine9 N-trimethyltransferase SUV39H: SUV39H2; [histone H3]-lysine9 N-trimethyltransferase EHMT: EHMT1; [histone H3]-N6,N6-dimethyl-lysine9 N-methyltransferase: SETDB1 (104487401); [histone H3]-lysine4 N-trimethyltransferase SETD1: SETD1B; [histone H3]-lysine36 N-trimethyltransferase: SETD2; [histone H3]-lysine36 N-dimethyltransferase NSD2: NSD2; [histone H3]-lysine4 N-dimethyltransferase / [histone H3]-lysine27 N-dimethyltransferase: NSD3; [histone H3]-lysine4/36 N-trimethyltransferase SMYD: SMYD2, SMYD1, SMYD3; [histone H3]-lysine79 N-trimethyltransferase: DOT1L; [histone H3]-lysine27 N-trimethyltransferase EZH2: EZH2; [histone H3]-lysine9 N-trimethyltransferase PRDM2: PRDM2; [histone H3]-lysine36 N-dimethyltransferase NSD1: NSD1; [histone H3]-lysine27 N-trimethyltransferase EZH1: EZH1; [histone H3]-lysine9 N-trimethyltransferase SETDB2: SETDB2.
  Glutaminyl-tRNA <=> L-Glutamyl-tRNA(Gln). Glutaminyl-tRNA + L-Glutamate + Orthophosphate + ADP <=> L-Glutamyl-tRNA(Gln) + L-Glutamine + ATP + H2O (R03905, EC 6.3.5.7). Catalysed by aspartyl-tRNA(Asn)/glutamyl-tRNA(Gln) amidotransferase subunit A: QRSL1 (104478197); aspartyl-tRNA(Asn)/glutamyl-tRNA(Gln) amidotransferase subunit B: GATB (104480093); aspartyl-tRNA(Asn)/glutamyl-tRNA(Gln) amidotransferase subunit C: GATC (104473294).
  Chondroitin <=> Dermatan (R04104, EC 5.1.3.19). Catalysed by chondroitin-glucuronate 5-epimerase: DSE (104472953), DSEL (104480390).
  3-Hydroxyisovaleryl-CoA <=> 3-Methylcrotonyl-CoA. 3-Hydroxyisovaleryl-CoA <=> 3-Methylcrotonyl-CoA + H2O (R04137, EC 4.2.1.17). Catalysed by enoyl-CoA hydratase / 3-hydroxyacyl-CoA dehydrogenase / 3,2-trans-enoyl-CoA isomerase: EHHADH; enoyl-CoA hydratase / long-chain 3-hydroxyacyl-CoA dehydrogenase: HADHA.
  2-Acyl-1-alkyl-sn-glycero-3-phosphate <=> 1-Alkyl-2-acylglycerol. 2-Acyl-1-alkyl-sn-glycero-3-phosphate + H2O <=> 1-Alkyl-2-acylglycerol + Orthophosphate (R04162, EC 3.1.3.4). Catalysed by phospholipid phosphatase: PLPP3, PLPP1.
  Globoside <=> alpha-D-Galactosyl-(1->4)-beta-D-galactosyl-(1->4)-beta-D-glucosyl-(1<->1)-ceramide. alpha-D-Galactosyl-(1->4)-beta-D-galactosyl-(1->4)-beta-D-glucosyl-(1<->1)-ceramide + N-Acetyl-D-galactosamine <=> Globoside + H2O (R04184, EC 3.2.1.52). Catalysed by hexosaminidase: HEXA, HEXB.
  (2S,3S)-3-Hydroxy-2-methylbutanoyl-CoA <=> 2-Methylacetoacetyl-CoA. (2S,3S)-3-Hydroxy-2-methylbutanoyl-CoA + NAD+ <=> 2-Methylacetoacetyl-CoA + NADH + H+ (R04203, EC 1.1.1.35). Catalysed by enoyl-CoA hydratase / 3-hydroxyacyl-CoA dehydrogenase / 3,2-trans-enoyl-CoA isomerase: EHHADH.
  (2S,3S)-3-Hydroxy-2-methylbutanoyl-CoA <=> 2-Methylbut-2-enoyl-CoA. (2S,3S)-3-Hydroxy-2-methylbutanoyl-CoA <=> 2-Methylbut-2-enoyl-CoA + H2O (R04204, EC 4.2.1.17). Catalysed by enoyl-CoA hydratase / 3-hydroxyacyl-CoA dehydrogenase / 3,2-trans-enoyl-CoA isomerase: EHHADH; enoyl-CoA hydratase / long-chain 3-hydroxyacyl-CoA dehydrogenase: HADHA.
  2-Methylbut-2-enoyl-CoA <=> (S)-2-Methylbutanoyl-CoA. (S)-2-Methylbutanoyl-CoA + Acceptor <=> 2-Methylbut-2-enoyl-CoA + Reduced acceptor (R03172, EC 1.3.8.1, 1.3.8.5, 1.3.8.7). Catalysed by butyryl-CoA dehydrogenase: ACADS; acyl-CoA dehydrogenase: ACADM; short-chain 2-methylacyl-CoA dehydrogenase: ACADSB.
  2-Aminoethylphosphonate <=> CMP-2-aminoethylphosphonate. CTP + 2-Aminoethylphosphonate <=> Diphosphate + CMP-2-aminoethylphosphonate (R04247, EC 2.7.7.14). Catalysed by ethanolamine-phosphate cytidylyltransferase: PCYT2.
  CMP-2-aminoethylphosphonate <=> Diacylglyceryl-2-aminoethylphosphonate. CMP-2-aminoethylphosphonate + 1,2-Diacyl-sn-glycerol <=> CMP + Diacylglyceryl-2-aminoethylphosphonate (R04920, EC 2.7.8.1). Catalysed by ethanolaminephosphotransferase: SELENOI; choline/ethanolamine phosphotransferase: CEPT1.
  O-1-Alk-1-enyl-2-acyl-sn-glycero-3-phosphoethanolamine <=> 1-Alkyl-2-acylglycerophosphoethanolamine. 1-Alkyl-2-acylglycerophosphoethanolamine + 2 Ferrocytochrome b5 + Oxygen + 2 H+ <=> O-1-Alk-1-enyl-2-acyl-sn-glycero-3-phosphoethanolamine + 2 Ferricytochrome b5 + 2 H2O (R04571, EC 1.14.19.77). Catalysed by plasmanylethanolamine desaturase: PEDS1 (104474472).
  O-1-Alk-1-enyl-2-acyl-sn-glycero-3-phosphoethanolamine <=> 1-Alkenyl-2-acylglycerol. O-1-Alk-1-enyl-2-acyl-sn-glycero-3-phosphoethanolamine + CMP <=> 1-Alkenyl-2-acylglycerol + CDP-ethanolamine (R07384, EC 2.7.8.1). Catalysed by ethanolaminephosphotransferase: SELENOI; choline/ethanolamine phosphotransferase: CEPT1.
  O-1-Alk-1-enyl-2-acyl-sn-glycero-3-phosphoethanolamine <=> 2-Acyl-1-(1-alkenyl)-sn-glycero-3-phosphate. O-1-Alk-1-enyl-2-acyl-sn-glycero-3-phosphoethanolamine + H2O <=> 2-Acyl-1-(1-alkenyl)-sn-glycero-3-phosphate + Ethanolamine (R07385, EC 3.1.4.4). Catalysed by phospholipase D1/2: PLD1; phospholipase D3/4: PLD4.
  Phosphatidylinositol-3,4,5-trisphosphate <=> 1-Phosphatidyl-D-myo-inositol 4,5-bisphosphate. Phosphatidylinositol-3,4,5-trisphosphate + H2O <=> 1-Phosphatidyl-D-myo-inositol 4,5-bisphosphate + Orthophosphate (R04513, EC 3.1.3.67). Catalysed by phosphatidylinositol-3,4,5-trisphosphate 3-phosphatase and dual-specificity protein phosphatase PTEN: PTEN.
  Phosphatidylinositol-3,4,5-trisphosphate <=> 1-Phosphatidyl-D-myo-inositol 4,5-bisphosphate. ATP + 1-Phosphatidyl-D-myo-inositol 4,5-bisphosphate <=> ADP + Phosphatidylinositol-3,4,5-trisphosphate (R04545, EC 2.7.1.153). Catalysed by phosphatidylinositol-4,5-bisphosphate 3-kinase catalytic subunit alpha/beta/delta: PIK3CA (104478657), PIK3CB (104482796), PIK3CD (104487224); phosphatidylinositol-4,5-bisphosphate 3-kinase catalytic subunit gamma: PIK3CG (104473125).
  D-Galactosyl-N-acetyl-D-galactosaminyl-(N-acetylneuraminyl)-D-galactosyl-D-glucosylceramide <=> N-Acetyl-D-galactosaminyl-(N-acetylneuraminyl)-D-galactosyl-D-glucosylceramide. D-Galactosyl-N-acetyl-D-galactosaminyl-(N-acetylneuraminyl)-D-galactosyl-D-glucosylceramide + H2O <=> N-Acetyl-D-galactosaminyl-(N-acetylneuraminyl)-D-galactosyl-D-glucosylceramide + D-Galactose (R04633, EC 3.2.1.23). Catalysed by beta-galactosidase: GLB1.
  N-Acetyl-D-galactosaminyl-(N-acetylneuraminyl)-D-galactosyl-D-glucosylceramide <=> GM3. N-Acetyl-D-galactosaminyl-(N-acetylneuraminyl)-D-galactosyl-D-glucosylceramide + H2O <=> GM3 + N-Acetyl-D-galactosamine (R04586, EC 3.2.1.52). Catalysed by hexosaminidase: HEXA, HEXB.
  GM3 <=> Lactosylceramide. Lactosylceramide + N-Acetylneuraminate <=> GM3 + H2O (R03491, EC 3.2.1.18). Catalysed by sialidase-2/3/4: NEU2, NEU4.
  17alpha,21-Dihydroxy-5beta-pregnane-3,11,20-trione <=> Cortisone. 17alpha,21-Dihydroxy-5beta-pregnane-3,11,20-trione + NADP+ <=> Cortisone + NADPH + H+ (R02893, EC 1.3.1.3). Catalysed by 3-oxo-5-beta-steroid 4-dehydrogenase: AKR1D1.
  Dihydrocortisol <=> Cortisol. Dihydrocortisol + NADP+ <=> Cortisol + NADPH + H+ (R02841, EC 1.3.1.3). Catalysed by 3-oxo-5-beta-steroid 4-dehydrogenase: AKR1D1.
  21-Deoxycortisol <=> 11beta-Hydroxyprogesterone. 21-Deoxycortisol + [Oxidized NADPH---hemoprotein reductase] + H2O <=> 11beta-Hydroxyprogesterone + [Reduced NADPH---hemoprotein reductase] + Oxygen (R04852, EC 1.14.14.19). Catalysed by steroid 17alpha-monooxygenase / 17alpha-hydroxyprogesterone deacetylase: CYP17A1.
  5-Hydroxyindoleacetaldehyde <=> 5-Hydroxyindoleacetate. 5-Hydroxyindoleacetaldehyde + NAD+ + H2O <=> 5-Hydroxyindoleacetate + H+ + NADH (R04903, EC 1.2.1.3). Catalysed by aldehyde dehydrogenase (NAD+): ALDH2, ALDH3A2; aldehyde dehydrogenase family 9 member A1: ALDH9A1; aldehyde dehydrogenase family 7 member A1: ALDH7A1.
  5-Hydroxyindoleacetaldehyde <=> 5-Hydroxyindoleacetate. 5-Hydroxyindoleacetaldehyde + Oxygen + H2O <=> 5-Hydroxyindoleacetate + Hydrogen peroxide (R04904, EC 1.2.3.1). Catalysed by aldehyde oxidase: 104483252, 104483254.
  5-Hydroxykynurenamine <=> 4,6-Dihydroxyquinoline. 5-Hydroxykynurenamine + H2O + Oxygen <=> 4,6-Dihydroxyquinoline + Ammonia + Hydrogen peroxide + H2O (R04908, EC 1.4.3.4). Catalysed by monoamine oxidase: MAOB, 104483270.

The pathway described above: Metabolic pathways - Chlamydotis macqueenii (Macqueen's bustard)
KEGG pathway cmac01100
